E. coli wt5h (JBEI/jqmm): Citric Acid Cycle
Organism: Escherichia coli str. K-12 substr. MG1655
13 reactions and 25 genes.

1. Aconitate hydratase, EC 4.2.1.3
   Citrate ⇌ Isocitrate  (cytosol)
   Genes: acnA or acnB

2. Isocitrate dehydrogenase (NADP), EC 1.1.1.42
   Isocitrate + NADP+ ⇌ 2 Oxoglutarate + CO2 + Nicotinamide adenine dinucleotide phosphate reduced  (cytosol)
   Genes: icd

3. 2-Oxogluterate dehydrogenase, EC 1.2.1.52, 1.2.4.2, 1.8.1.4
   2 Oxoglutarate + CoA + NAD+ → CO2 + Nicotinamide adenine dinucleotide reduced + Succinyl CoA  (cytosol)
   Genes: lpd and sucA and sucB

4. Succinyl-CoA synthetase (ADP-forming), EC 6.2.1.5
   ATP + CoA + Succinate ⇌ ADP + Phosphate + Succinyl CoA  (cytosol)
   Genes: sucC and sucD

5. Citrate lyase, EC 4.1.3.6
   Citrate → Acetate + Oxaloacetate  (cytosol)
   Genes: citF and citE and citD

6. Citrate synthase, EC 2.3.3.1, 2.3.3.16, 2.3.3.3
   Acetyl CoA + H2O + Oxaloacetate → Citrate + CoA + H  (cytosol)
   Genes: gltA

7. Malate dehydrogenase, EC 1.1.1.299, 1.1.1.37
   L Malate + NAD+ ⇌ H + Nicotinamide adenine dinucleotide reduced + Oxaloacetate  (cytosol)
   Genes: mdh

8. Fumarate reductase
   Fumarate + Menaquinol 8 → Menaquinone 8 + Succinate  (cytosol)
   Genes: frdD and frdC and frdB and frdA

9. Malate dehydrogenase (menaquinone 8 as acceptor)
   L Malate + Menaquinone 8 → Menaquinol 8 + Oxaloacetate  (cytosol)
   Genes: mqo

10. SUCD1i
   FAD + Succinate → FADH2 + Fumarate  (cytosol)
   Genes: sdhC and sdhD and sdhA and sdhB

11. Fumarate reductase, EC 1.3.99.1
   2 Demethylmenaquinol 8 + Fumarate → 2 Demethylmenaquinone 8 + Succinate  (cytosol)
   Genes: frdD and frdC and frdB and frdA

12. Fumarase, EC 4.2.1.2
   Fumarate + H2O ⇌ L Malate  (cytosol)
   Genes: fumA or fumB or fumC

13. Malate dehydrogenase (ubiquinone 8 as acceptor)
   L Malate + Ubiquinone 8 → Oxaloacetate + Ubiquinol 8  (cytosol)
   Genes: mqo